# Arginine and proline metabolism - Stenotrophomonas maltophilia D457
KEGG pathway smz00330
Organism: Stenotrophomonas maltophilia D457 (Prokaryotes > Bacteria > other Gammaproteobacteria > Stenotrophomonas)
Genes are placed on KEGG's reference pathway by orthology. The organism may not use every step.
Class: Metabolism > Amino acid metabolism

## Proline biosynthesis, glutamate => proline (module M00015, complete in this genome)
Step 1: L-Glutamate => L-Glutamyl 5-phosphate. ATP + L-Glutamate <=> ADP + L-Glutamyl 5-phosphate (R00239, EC 2.7.2.11). Catalysed by glutamate 5-kinase: proB (SMD_2866).
Step 2: L-Glutamyl 5-phosphate => L-Glutamate 5-semialdehyde. L-Glutamate 5-semialdehyde + Orthophosphate + NADP+ <=> L-Glutamyl 5-phosphate + NADPH + H+ (R03313, EC 1.2.1.41). Catalysed by glutamate-5-semialdehyde dehydrogenase: proA (SMD_2865).
Step 3: L-Glutamate 5-semialdehyde <=> (S)-1-Pyrroline-5-carboxylate. L-Glutamate 5-semialdehyde <=> (S)-1-Pyrroline-5-carboxylate + H2O (R03314). Non-enzymatic.
Step 4: (S)-1-Pyrroline-5-carboxylate <=> L-Proline. L-Proline + NADP+ <=> (S)-1-Pyrroline-5-carboxylate + NADPH + H+ (R01251, EC 1.5.1.2). Catalysed by pyrroline-5-carboxylate reductase: proC (SMD_1011).

## Proline degradation, proline => glutamate (module M00970, complete in this genome)
Step 1: L-Proline => (S)-1-Pyrroline-5-carboxylate. L-Proline + Quinone <=> (S)-1-Pyrroline-5-carboxylate + Hydroquinone (R01253, EC 1.5.5.2). Catalysed by RHH-type transcriptional regulator, proline utilization regulon repressor / proline dehydrogenase / delta 1-pyrroline-5-carboxylate dehydrogenase: putA (SMD_0356).
Step 2: (S)-1-Pyrroline-5-carboxylate <=> L-Glutamate 5-semialdehyde. L-Glutamate 5-semialdehyde <=> (S)-1-Pyrroline-5-carboxylate + H2O (R03314). Non-enzymatic.
Step 3: L-Glutamate 5-semialdehyde => L-Glutamate. L-Glutamate 5-semialdehyde + NADP+ + H2O <=> L-Glutamate + NADPH + H+ (R13148, EC 1.2.1.88). Catalysed by RHH-type transcriptional regulator, proline utilization regulon repressor / proline dehydrogenase / delta 1-pyrroline-5-carboxylate dehydrogenase: putA.

## Polyamine biosynthesis, arginine => agmatine => putrescine => spermidine (module M00133, partly present)
Step 1: L-Arginine => Agmatine. L-Arginine <=> Agmatine + CO2 (R00566, EC 4.1.1.19). Catalysed by arginine decarboxylase: adi (SMD_2577); arginine decarboxylase: speA (SMD_3951).
Step 2: Agmatine => Putrescine. Reaction R01157. No gene is listed for this step.
Step 3: New starting compound: S-Adenosyl-L-methionine => S-Adenosylmethioninamine. S-Adenosyl-L-methionine + H+ <=> S-Adenosylmethioninamine + CO2 (R00178, EC 4.1.1.50). Catalysed by S-adenosylmethionine decarboxylase: speD (SMD_3899).
Step 4: S-Adenosylmethioninamine + Putrescine => Spermidine. S-Adenosylmethioninamine + Putrescine <=> 5'-Methylthioadenosine + Spermidine (R01920, EC 2.5.1.16). Catalysed by spermidine synthase: speE (SMD_3952).

## Further reactions
- gamma-L-Glutamylputrescine => gamma-Glutamyl-gamma-aminobutyraldehyde. gamma-L-Glutamylputrescine + H2O + Oxygen <=> gamma-Glutamyl-gamma-aminobutyraldehyde + Ammonia + Hydrogen peroxide (R07415, EC 1.4.3.-). Catalysed by gamma-glutamylputrescine oxidase: SMD_1408.
- (S)-1-Pyrroline-5-carboxylate <=> L-Proline. L-Proline + NAD+ <=> (S)-1-Pyrroline-5-carboxylate + NADH + H+ (R01248, EC 1.5.1.2). Catalysed by pyrroline-5-carboxylate reductase: proC.
- L-Arginine => L-Ornithine. L-Arginine + H2O <=> L-Ornithine + Urea (R00551, EC 3.5.3.1). Catalysed by arginase: arcA (SMD_0276).
- 4-Guanidinobutanamide => 4-Guanidinobutanoate. 4-Guanidinobutanamide + H2O <=> 4-Guanidinobutanoate + Ammonia (R03180, EC 3.5.1.4). Catalysed by amidase: SMD_0815.
- 4-Guanidinobutanal => 4-Guanidinobutanoate. 4-Guanidinobutanal + NAD+ + H2O <=> 4-Guanidinobutanoate + NADH + H+ (R03177, EC 1.2.1.54). Catalysed by 4-guanidinobutyraldehyde dehydrogenase / NAD-dependent aldehyde dehydrogenase: aldH (SMD_1402).
- N-Carbamoylputrescine => Putrescine. N-Carbamoylputrescine + H2O <=> Putrescine + CO2 + Ammonia (R01152, EC 3.5.1.53). Catalysed by N-carbamoylputrescine amidase: SMD_1834.
- 4-Aminobutyraldehyde => 4-Aminobutanoate. 4-Aminobutyraldehyde + NAD+ + H2O <=> 4-Aminobutanoate + NADH + H+ (R02549, EC 1.2.1.-). Catalysed by 4-guanidinobutyraldehyde dehydrogenase / NAD-dependent aldehyde dehydrogenase: aldH.
- Creatinine => N-Methylhydantoin. Creatinine + H2O <=> N-Methylhydantoin + Ammonia (R02922, EC 3.5.4.21). Catalysed by cytosine/creatinine deaminase: codA (SMD_3652).
- L-Glutamate 5-semialdehyde => L-Glutamate. L-Glutamate 5-semialdehyde + NAD+ + H2O <=> L-Glutamate + NADH + H+ (R00245, EC 1.2.1.88). Catalysed by RHH-type transcriptional regulator, proline utilization regulon repressor / proline dehydrogenase / delta 1-pyrroline-5-carboxylate dehydrogenase: putA.
- (S)-1-Pyrroline-5-carboxylate => L-Glutamate. (S)-1-Pyrroline-5-carboxylate + NAD+ + 2 H2O <=> L-Glutamate + NADH + H+ (R00707, EC 1.2.1.88). Catalysed by RHH-type transcriptional regulator, proline utilization regulon repressor / proline dehydrogenase / delta 1-pyrroline-5-carboxylate dehydrogenase: putA.
- L-1-Pyrroline-3-hydroxy-5-carboxylate => Hydroxyproline. Hydroxyproline + NAD+ <=> L-1-Pyrroline-3-hydroxy-5-carboxylate + NADH + H+ (R03291, EC 1.5.1.2). Catalysed by pyrroline-5-carboxylate reductase: proC.
- L-1-Pyrroline-3-hydroxy-5-carboxylate => Hydroxyproline. Hydroxyproline + NADP+ <=> L-1-Pyrroline-3-hydroxy-5-carboxylate + NADPH + H+ (R03293, EC 1.5.1.2). Catalysed by pyrroline-5-carboxylate reductase: proC.
- L-4-Hydroxyglutamate semialdehyde => L-erythro-4-Hydroxyglutamate. L-erythro-4-Hydroxyglutamate + NADH + H+ <=> L-4-Hydroxyglutamate semialdehyde + NAD+ + H2O (R05051, EC 1.2.1.88). Catalysed by RHH-type transcriptional regulator, proline utilization regulon repressor / proline dehydrogenase / delta 1-pyrroline-5-carboxylate dehydrogenase: putA.
- L-1-Pyrroline-3-hydroxy-5-carboxylate => L-erythro-4-Hydroxyglutamate. L-1-Pyrroline-3-hydroxy-5-carboxylate + NAD+ + 2 H2O <=> L-erythro-4-Hydroxyglutamate + NADH + H+ (R04444, EC 1.2.1.88). Catalysed by RHH-type transcriptional regulator, proline utilization regulon repressor / proline dehydrogenase / delta 1-pyrroline-5-carboxylate dehydrogenase: putA.
- L-1-Pyrroline-3-hydroxy-5-carboxylate => L-erythro-4-Hydroxyglutamate. L-1-Pyrroline-3-hydroxy-5-carboxylate + NADP+ + 2 H2O <=> L-erythro-4-Hydroxyglutamate + NADPH + H+ (R04445, EC 1.2.1.88). Catalysed by RHH-type transcriptional regulator, proline utilization regulon repressor / proline dehydrogenase / delta 1-pyrroline-5-carboxylate dehydrogenase: putA.
- Peptide => L-Proline. Peptide + H2O <=> L-Proline + Peptide (R00135, EC 3.4.11.5). Catalysed by proline iminopeptidase: pip (SMD_0722), pip2 (SMD_2324).

## Modules complete in this genome
- Proline biosynthesis, glutamate => proline (M00015)
- Proline degradation, proline => glutamate (M00970)
